Butanoate metabolism in Staphylococcus epidermidis NIHLM067
Subsystem of AGORA2 Staphylococcus epidermidis NIHLM067, a genome-scale metabolic model of Staphylococcus epidermidis NIHLM067, version 2.01. It holds 6 reactions and 11 genes.

reaction | equation | compartment | EC | gene rule | PMID
acetolactate decarboxylase | (S)-2-Acetolactate + H+ → (R)-Acetoin + CO2 | cytosol | 4.1.1.5 | HMPREF9991_RS00555 or budA [WP_001830626.1] | -
acetoin dehydrogenase complex | (R)-Acetoin + CoA + NAD+ ⇌ Acetaldehyde + Acetyl-CoA + H+ + NADH | cytosol | 2.3.1.190 | HMPREF9991_RS10460 and HMPREF9991_RS10445 and HMPREF9991_RS10450 and HMPREF9991_RS10455 | -
R R butanediol dehydrogenase | R R 2 3 Butanediol + NAD+ ⇌ (R)-Acetoin + H+ + NADH | cytosol | 1.1.1.4 | HMPREF9991_RS03185 | -
acyl-CoA dehydrogenase (butanoyl-CoA) | crotonoyl-CoA(4-) + H+ + NADH ⇌ Butanoyl-CoA + NAD+ | cytosol | 1.3.8.1 | HMPREF9991_RS02995 or WP_010959264.1 | -
acetoacetyl-CoA reductase reversible | Acetoacetyl-CoA + H+ + NADPH → (S)-3-hydroxybutanoyl-CoA(4-) + NADP+ | cytosol | - | WP_002485988.1 or WP_002485988.1 | -
(S,S)-Butane-2,3-diol:NAD+ oxidoreductase | (S,S)-2,3-Butanediol + NAD+ ⇌ (S)-Acetoin + H+ + NADH | cytosol | 1.1.1.76 | HMPREF9991_RS10185 | -